One subsystem of AGORA2 Bacillus cereus VD140, a genome-scale metabolic model of Bacillus cereus VD140, version 2.01: 4 reactions and 27 genes.

- 7alpha,12alpha-Dihydroxy-3-oxochol-4-enoate <=> Water + 12alpha-Hydroxy-3-oxochola-4,6-dienoate in the cytosol. 7alpha,12alpha-dihydroxy-3-oxochol-4-enoate hydro-lyase, encoded by WP_000805121.1.
- Glycodeoxycholic Acid + Water => deoxycholic acid + Glycine + proton in the extracellular space. Glycodeoxycholate hydrolysis by bile salt hydrolase (EC 3.5.1.24), encoded by IIY_RS18150 or IIY_RS03105 or IIY_RS09580 or WP_000475617.1 or WP_016118897.1 or WP_033694134.1 or WP_000402976.1 or IIY_RS11550 or IIY_RS26120 or WP_016118475.1 or IIY_RS12470 or IIY_RS10215 or IIY_RS10220 or WP_016118061.1 or WP_016118740.1 or WP_016117754.1 or WP_016118062.1 or IIY_RS23645 or IIY_RS19030 or IIY_RS15995 or IIY_RS26315 or IIY_RS03030 or WP_000726531.1 or WP_001240655.1.
- 3alpha,7alpha,12alpha,24-Tetrahydroxy-5beta-cholestanoyl-CoA + Nicotinamide adenine dinucleotide <=> 3alpha,7alpha,12alpha-trihydroxy-24-oxo-5beta-cholestan-26-oyl-CoA(4-) + proton + Nicotinamide adenine dinucleotide - reduced in the cytosol. rxn03289, encoded by WP_000486378.1 or IIY_RS25320.
- Water + Taurodeoxycholic acid => deoxycholic acid + Taurine in the extracellular space. Taurodeoxycholate hydrolysis by bile salt hydrolase (EC 3.5.1.24), encoded by WP_033694134.1 or WP_016118897.1 or WP_000475617.1 or IIY_RS18150 or IIY_RS09580 or IIY_RS03105 or IIY_RS12470 or WP_016118475.1 or IIY_RS11550 or IIY_RS26120 or WP_000402976.1 or WP_016118740.1 or WP_016118061.1 or IIY_RS10220 or IIY_RS10215 or WP_001240655.1 or WP_000726531.1 or IIY_RS26315 or IIY_RS03030 or WP_016118062.1 or IIY_RS23645 or WP_016117754.1 or IIY_RS19030 or IIY_RS15995.

Subsystem: Bile acid metabolism